One subsystem of AGORA2 Sarcina nov ERR171264, a genome-scale metabolic model of Sarcina nov ERR171264, version 2.01: 13 reactions and 8 genes.

1. 1-deoxy-D-xylulose 5-phosphate synthase, EC 4.1.3.37
   Glyceraldehyde 3-phosphate + H+ + Pyruvate -> CO2 + 1-deoxy-D-xylulose 5-phosphate  (cytosol)
   Genes: ERR171264.contigs.RAST.CDS.3185 or ERR171264.contigs.RAST.CDS.1569

2. 1-deoxy-D-xylulose reductoisomerase, reversible, EC 1.1.1.267
   1-deoxy-D-xylulose 5-phosphate + H+ + NADPH <-> 2-C-methyl-D-erythritol 4-phosphate + NADP+  (cytosol)
   Genes: ERR171264.contigs.RAST.CDS.3868

3. 2-C-methyl-D-erythritol 4-phosphate cytidylyltransferase, EC 2.7.7.60
   2-C-methyl-D-erythritol 4-phosphate + CTP + H+ -> 4-(cytidine 5-diphospho)-2-C-methyl-D-erythritol + Diphosphate  (cytosol)
   Genes: ERR171264.contigs.RAST.CDS.1175

4. 4-(cytidine 5-diphospho)-2-C-methyl-D-erythritol kinase, EC 2.7.1.148
   4-(cytidine 5-diphospho)-2-C-methyl-D-erythritol + ATP -> 2-phospho-4-(cytidine 5-diphospho)-2-C-methyl-D-erythritol + ADP + H+  (cytosol)
   Genes: ERR171264.contigs.RAST.CDS.1659

5. 2-C-methyl-D-erythritol 2,4-cyclodiphosphate synthase, EC 4.6.1.12
   2-phospho-4-(cytidine 5-diphospho)-2-C-methyl-D-erythritol -> 2-C-methyl-D-erythritol 2,4-cyclodiphosphate + CMP  (cytosol)
   Genes: ERR171264.contigs.RAST.CDS.3429

6. 2C-methyl-D-erythritol 2,4 cyclodiphosphate dehydratase, EC 1.17.7.1
   2-C-methyl-D-erythritol 2,4-cyclodiphosphate + NADH -> 1-hydroxy-2-methyl-2-(E)-butenyl 4-diphosphate + H2O + NAD+  (cytosol)
   Genes: ERR171264.contigs.RAST.CDS.3870

7. 1-hydroxy-2-methyl-2-(E)-butenyl 4-diphosphate reductase (dmpp), EC 1.17.1.2
   1-hydroxy-2-methyl-2-(E)-butenyl 4-diphosphate + H+ + NADH -> Dimethylallyl diphosphate + H2O + NAD+  (cytosol)
   Genes: ERR171264.contigs.RAST.CDS.4006

8. 4-hydroxy-3-methylbut-2-enyl diphosphate reductase (NADP), reversible, EC 1.17.1.2
   1-hydroxy-2-methyl-2-(E)-butenyl 4-diphosphate + H+ + NADPH <-> Dimethylallyl diphosphate + H2O + NADP+  (cytosol)
   Genes: ERR171264.contigs.RAST.CDS.4006

9. 1-hydroxy-2-methyl-2-(E)-butenyl 4-diphosphate reductase (ipdp), EC 1.17.1.2
   1-hydroxy-2-methyl-2-(E)-butenyl 4-diphosphate + H+ + NADH -> H2O + Isopentenyl diphosphate + NAD+  (cytosol)
   Genes: ERR171264.contigs.RAST.CDS.4006

10. all-trans-Heptaprenyltransferase, EC 2.5.1.90
   all-trans-Heptaprenyl diphosphate + Isopentenyl diphosphate -> all-trans-Octaprenyl diphosphate + Diphosphate  (cytosol)

11. trans-hexaprenyltranstransferase, EC 2.5.1.30
   all-trans-Hexaprenyl diphosphate + Isopentenyl diphosphate -> all-trans-Heptaprenyl diphosphate + Diphosphate  (cytosol)

12. Hexaprenyl-pyrophosphate-synthase, EC 2.5.1.83
   Farnesyl diphosphate + 3 Isopentenyl diphosphate -> all-trans-Hexaprenyl diphosphate + 3 Diphosphate  (cytosol)

13. isopentenyl-diphosphateNAD(P)+ oxidoreductase, EC 1.17.1.2
   1-hydroxy-2-methyl-2-(E)-butenyl 4-diphosphate + H+ + NADPH -> H2O + Isopentenyl diphosphate + NADP+  (cytosol)
   Genes: ERR171264.contigs.RAST.CDS.4006

Subsystem: Terpenoid backbone biosynthesis